One subsystem of Synechocystis sp. PCC 6803 (krotlkpt/syn6803), a genome-scale metabolic model of Synechocystis sp. PCC 6803: 1 reaction.
The model file names no subsystems; reactions are grouped by the subsystem or pathway that their identifiers have in BiGG, VMH, KEGG or MetaCyc, so a group may be only a fragment of its pathway.

Boundary reactions, cytosol, both ways: DNA 5-methylcytosine_cyt_b.

Subsystem: Intracellular demand